# Cardiolipin Biosynthesis CL(8:0/15:0/i-16:0/i-22:0) (SMP0231894, PW233637)

Organism: Homo sapiens
Category: Metabolite Pathway / Metabolic

## Reactions among these elements
1. Dihydroxyacetone phosphate + NADH => Glycerol 3-phosphate + NAD; catalysed by Glycerol-3-phosphate dehydrogenase [NAD(+)], cytoplasmic (GPD1)
2. Octanoyl-CoA + Glycerol 3-phosphate => Coenzyme A + LysoPA(8:0/0:0); catalysed by Glycerol-3-phosphate acyltransferase (GPAM)
3. LysoPA(8:0/0:0) + Pentadecanoyl-CoA => Coenzyme A + PA(8:0/15:0); catalysed by 1-Acyl-sn-glycerol-3-phosphate acyltransferase epsilon

## Proteins
Glycerol-3-phosphate dehydrogenase [NAD(+)], cytoplasmic (GPD1, P21695); 1-Acyl-sn-glycerol-3-phosphate acyltransferase epsilon (AGPAT5, Q9NUQ2); Phosphatidate cytidylyltransferase 2 (CDS2, O95674); CDP-diacylglycerol--glycerol-3-phosphate 3-phosphatidyltransferase, mitochondrial (PGS1, Q32NB8); Phosphatidylglycerophosphatase and protein-tyrosine phosphatase 1 (PTPMT1, Q8WUK0); Cardiolipin synthase (CRLS1, Q9UJA2); Glycerol-3-phosphate acyltransferase

## Genes in the diagram
GPAM

## Metabolites
CDP-DG(i-16:0/i-22:0); Coenzyme A; Cytidine monophosphate; Cytidine triphosphate; Dihydroxyacetone phosphate; Glycerol 3-phosphate; Hydrogen Ion; LysoPA(8:0/0:0); NAD; NADH; Octanoyl-CoA; PA(8:0/15:0); Pentadecanoyl-CoA; PG(16:0/16:0); Phosphate; Pyrophosphate; Water

## Summary
Cardiolipin (CL) is an important component of the inner mitochondrial membrane where it constitutes about 20% of the total lipid composition. It is essential for the optimal function of numerous enzymes that are involved in mitochondrial energy metabolism (Wikipedia). Cardiolipin biosynthesis occurs mainly in the mitochondria, but there also exists an alternative synthesis route for CDP-diacylglycerol that takes place in the endoplasmic reticulum. This second route may supplement this pathway. All membrane-localized enzymes are coloured dark green in the image. First, dihydroxyacetone phosphate (or glycerone phosphate) from glycolysis is used by the cytosolic enzyme glycerol-3-phosphate dehydrogenase [NAD(+)] to synthesize sn-glycerol 3-phosphate. Second, the mitochondrial outer membrane enzyme glycerol-3-phosphate acyltransferase esterifies an acyl-group to the sn-1 position of sn-glycerol 3-phosphate to form 1-acyl-sn-glycerol 3-phosphate (lysophosphatidic acid or LPA). Third, the enzyme 1-acyl-sn-glycerol-3-phosphate acyltransferase converts LPA into phosphatidic acid (PA or 1,2-diacyl-sn-glycerol 3-phosphate) by esterifying an acyl-group to the sn-2 position of the glycerol backbone. PA is then transferred to the inner mitochondrial membrane to continue cardiolipin synthesis. Fourth, magnesium-dependent phosphatidate cytidylyltransferase catalyzes the conversion of PA into CDP-diacylglycerol. Fifth, CDP-diacylglycerol--glycerol-3-phosphate 3-phosphatidyltransferase synthesizes phosphatidylglycerophosphate (PGP). Sixth, phosphatidylglycerophosphatase and protein-tyrosine phosphatase dephosphorylates PGP to form phosphatidylglycerol (PG). Last, cardiolipin synthase catalyzes the synthesis of cardiolipin by transferring a phosphatidyl group from a second CDP-diacylglycerol to PG. It requires a divalent metal cation cofactor.

## References
PMID 16678169, PMID 21173190, PMID 22409430, PMID 18238778, PMID 16460752, PMID 24549054, PMID 7772607, PMID 14702039, PMID 17974005